Reactions with no subsystem in Erythrobacter litoralis HTCC2594 (part 2 of 2)
Subsystem of KBase model GCF_000013005.1, a genome-scale metabolic model of Erythrobacter litoralis HTCC2594. It holds 197 reactions and 195 genes.

98. 6-methyl-trans-oct-2-enoyl-ACP:NAD+ oxidoreductase (A-specific) (rxn05434_c0), EC 1.3.1.0
   NADH + H+ + 6-methyl-trans-oct-2-enoyl-ACP => NAD + 6-methyl-octanoyl-ACP  (cytosol)
   Genes: EL2594_RS13190 and EL2594_RS06665

99. 6-methyl-octanoyl-ACP:malonyl-[acyl-carrier-protein] C-acyltransferase (decarboxylating) (rxn05367_c0), EC 2.3.1.0
   Malonyl-acyl-carrierprotein- + 6-methyl-octanoyl-ACP => CO2 + ACP + 8-methyl-3-oxo-decanoyl-ACP  (cytosol)
   Genes: EL2594_RS03710 and EL2594_RS08535 and EL2594_RS03945

100. 8-methyl-3-oxo-decanoyl-ACP:NADP+ oxidoreductase (rxn05368_c0), EC 1.1.1.0
   NADPH + H+ + 8-methyl-3-oxo-decanoyl-ACP <=> NADP + 8-methyl-3-hydroxy-decanoyl-ACP  (cytosol)
   Genes: EL2594_RS07255 and EL2594_RS07090 and EL2594_RS07300 and EL2594_RS11280

101. 8-methyl-3-hydroxy-decanoyl-ACP hydro-lyase (rxn05369_c0), EC 4.2.1.0
   8-methyl-3-hydroxy-decanoyl-ACP => H2O + 8-methyl-trans-dec-2-enoyl-ACP  (cytosol)

102. 8-methyl-trans-dec-2-enoyl-ACP:NAD+ oxidoreductase (A-specific) (rxn05435_c0), EC 1.3.1.0
   NADH + H+ + 8-methyl-trans-dec-2-enoyl-ACP => NAD + 8-methyl-decanoyl-ACP  (cytosol)
   Genes: EL2594_RS13190 and EL2594_RS06665

103. 8-methyl-decanoyl-ACP:malonyl-[acyl-carrier-protein] C-acyltransferase (decarboxylating) (rxn05371_c0), EC 2.3.1.0
   Malonyl-acyl-carrierprotein- + 8-methyl-decanoyl-ACP => CO2 + ACP + 10-methyl-3-oxo-dodecanoyl-ACP  (cytosol)
   Genes: EL2594_RS03710 and EL2594_RS08535 and EL2594_RS03945

104. 10-methyl-3-oxo-dodecanoyl-ACP:NADP+ oxidoreductase (rxn05372_c0), EC 1.1.1.0
   NADPH + H+ + 10-methyl-3-oxo-dodecanoyl-ACP <=> NADP + 10-methyl-3-hydroxy-dodecanoyl-ACP  (cytosol)
   Genes: EL2594_RS07255 and EL2594_RS07090 and EL2594_RS07300 and EL2594_RS11280

105. 10-methyl-3-hydroxy-dodecanoyl-ACP hydro-lyase (rxn05373_c0), EC 4.2.1.0
   10-methyl-3-hydroxy-dodecanoyl-ACP => H2O + 10-methyl-trans-dodec-2-enoyl-ACP  (cytosol)

106. 10-methyl-trans-dodec-2-enoyl-ACP:NAD+ oxidoreductase (A-specific) (rxn05436_c0), EC 1.3.1.0
   NADH + H+ + 10-methyl-trans-dodec-2-enoyl-ACP => NAD + 10-methyl-dodecanoyl-ACP  (cytosol)
   Genes: EL2594_RS13190 and EL2594_RS06665

107. 10-methyl-dodecanoyl-ACP:malonyl-[acyl-carrier-protein] C-acyltransferase (decarboxylating) (rxn05375_c0), EC 2.3.1.0
   Malonyl-acyl-carrierprotein- + 10-methyl-dodecanoyl-ACP => CO2 + ACP + 12-methyl-3-oxo-tetra-decanoyl-ACP  (cytosol)
   Genes: EL2594_RS03710 and EL2594_RS08535 and EL2594_RS03945

108. 12-methyl-3-oxo-tetra-decanoyl-ACP:NADP+ oxidoreductase (rxn05376_c0), EC 1.1.1.0
   NADPH + H+ + 12-methyl-3-oxo-tetra-decanoyl-ACP <=> NADP + 12-methyl-3-hydroxy-tetra-decanoyl-ACP  (cytosol)
   Genes: EL2594_RS07255 and EL2594_RS07090 and EL2594_RS07300 and EL2594_RS11280

109. 12-methyl-3-hydroxy-tetra-decanoyl-ACP hydro-lyase (rxn05377_c0), EC 4.2.1.0
   12-methyl-3-hydroxy-tetra-decanoyl-ACP => H2O + 12-methyl-trans-tetra-dec-2-enoyl-ACP  (cytosol)

110. 12-methyl-trans-tetra-dec-2-enoyl-ACP:NAD+ oxidoreductase (A-specific) (rxn05437_c0), EC 1.3.1.0
   NADH + H+ + 12-methyl-trans-tetra-dec-2-enoyl-ACP => NAD + 12-methyl-tetra-decanoyl-ACP  (cytosol)
   Genes: EL2594_RS13190 and EL2594_RS06665

111. 12-methyl-tetra-decanoyl-ACP:malonyl-[acyl-carrier-protein] C-acyltransferase (decarboxylating) (rxn05379_c0), EC 2.3.1.0
   Malonyl-acyl-carrierprotein- + 12-methyl-tetra-decanoyl-ACP => CO2 + ACP + 14-methyl-3-oxo-hexa-decanoyl-ACP  (cytosol)
   Genes: EL2594_RS03710 and EL2594_RS08535 and EL2594_RS03945

112. 14-methyl-3-oxo-hexa-decanoyl-ACP:NADP+ oxidoreductase (rxn05380_c0), EC 1.1.1.0
   NADPH + H+ + 14-methyl-3-oxo-hexa-decanoyl-ACP <=> NADP + 14-methyl-3-hydroxy-hexa-decanoyl-ACP  (cytosol)
   Genes: EL2594_RS07255 and EL2594_RS07090 and EL2594_RS07300 and EL2594_RS11280

113. 14-methyl-3-hydroxy-hexa-decanoyl-ACP hydro-lyase (rxn05381_c0), EC 4.2.1.0
   14-methyl-3-hydroxy-hexa-decanoyl-ACP => H2O + 14-methyl-trans-hexa-dec-2-enoyl-ACP  (cytosol)

114. 14-methyl-trans-hexa-dec-2-enoyl-ACP:NAD+ oxidoreductase (A-specific) (rxn05438_c0), EC 1.3.1.0
   NADH + H+ + 14-methyl-trans-hexa-dec-2-enoyl-ACP => NAD + 14-methyl-hexa-decanoyl-ACP  (cytosol)
   Genes: EL2594_RS13190 and EL2594_RS06665

115. citrate hydroxymutase (rxn00973_c0), EC 4.2.1.3
   Citrate <=> Isocitrate  (cytosol)
   Genes: EL2594_RS10280

116. DNA replication (rxn13783_c0)
   => DNA replication  (cytosol)
   Genes: EL2594_RS06905 and EL2594_RS08520 and EL2594_RS00190 and EL2594_RS06165 and EL2594_RS10430 and EL2594_RS05615 and EL2594_RS03640 and EL2594_RS05910 and EL2594_RS12060 and EL2594_RS04145 and EL2594_RS00705 and EL2594_RS05335 and EL2594_RS01570 and EL2594_RS08625 and EL2594_RS04755 and EL2594_RS06280 and EL2594_RS01575 and EL2594_RS11540 and EL2594_RS07565 and EL2594_RS14435 and EL2594_RS02200 and EL2594_RS07250 and EL2594_RS07135 and EL2594_RS04030

117. aminopeptidase (rxn12637_c0), EC 3.4.13.18
   H2O + gly-asp-L <=> Glycine + L-Aspartate  (cytosol)
   Genes: EL2594_RS01675 or EL2594_RS08785 or EL2594_RS13410 or EL2594_RS10210 or EL2594_RS01665 or EL2594_RS10210

118. Gly-Phe aminopeptidase (rxn12846_c0), EC 3.4.11.2
   H2O + Gly-Phe <=> Glycine + L-Phenylalanine  (cytosol)
   Genes: EL2594_RS01675 or EL2594_RS08785 or EL2594_RS13410 or EL2594_RS10210 or EL2594_RS01665 or EL2594_RS10210

119. aminopeptidase (rxn12641_c0), EC 3.4.13.18
   H2O + L-alanylglycine <=> Glycine + L-Alanine  (cytosol)
   Genes: EL2594_RS01675 or EL2594_RS08785 or EL2594_RS13410 or EL2594_RS10210 or EL2594_RS01665 or EL2594_RS10210

120. Gly-Try aminopeptidase (rxn12847_c0), EC 3.4.11.2
   H2O + Gly-Tyr <=> Glycine + L-Tyrosine  (cytosol)
   Genes: EL2594_RS01675 or EL2594_RS08785 or EL2594_RS13410 or EL2594_RS10210 or EL2594_RS01665 or EL2594_RS10210

121. aminopeptidase (rxn12646_c0), EC 3.4.13.18
   H2O + Gly-Gln <=> Glycine + L-Glutamine  (cytosol)
   Genes: EL2594_RS01675 or EL2594_RS08785 or EL2594_RS13410 or EL2594_RS10210 or EL2594_RS01665 or EL2594_RS10210

122. Gly-Cys aminopeptidase (rxn12844_c0), EC 3.4.11.2
   H2O + Gly-Cys <=> Glycine + L-Cysteine  (cytosol)
   Genes: EL2594_RS01675 or EL2594_RS08785 or EL2594_RS13410 or EL2594_RS10210 or EL2594_RS01665 or EL2594_RS10210

123. methionyl aminopeptidase (rxn12634_c0)
   H2O + gly-glu-L <=> L-Glutamate + Glycine  (cytosol)
   Genes: EL2594_RS01675 or EL2594_RS08785 or EL2594_RS13410 or EL2594_RS10210 or EL2594_RS01665 or EL2594_RS10210

124. 10-Formyltetrahydrofolate:L-glutamate ligase (ADP-forming) (rxn01210_c0), EC 6.3.2.12, 6.3.2.17
   ATP + L-Glutamate + 10-Formyltetrahydrofolate => ADP + Phosphate + H+ + 10-Formyl-THF-L-glutamate  (cytosol)
   Genes: EL2594_RS07530

125. methionyl aminopeptidase (rxn12640_c0)
   H2O + ala-L-glu-L <=> L-Glutamate + L-Alanine  (cytosol)
   Genes: EL2594_RS01675 or EL2594_RS08785 or EL2594_RS13410 or EL2594_RS10210 or EL2594_RS01665 or EL2594_RS10210

126. 4-Hydroxy-L-glutamate:2-oxoglutarate aminotransferase (rxn02339_c0), EC 2.6.1.23
   2-Oxoglutarate + 4-Hydroxy-L-glutamate <=> L-Glutamate + 4-Hydroxy-2-oxoglutarate  (cytosol)
   Genes: EL2594_RS10050 and EL2594_RS04070 and EL2594_RS00130 and EL2594_RS14860

127. gamma-glutamyltranspeptidase family protein (rxn02792_c0), EC 2.3.2.2
   L-Glutamate + H+ + L-3-Cyanoalanine => H2O + CO2 + gamma-Glutamyl-3-aminopropiononitrile  (cytosol)
   Genes: EL2594_RS12610

128. methionyl aminopeptidase (rxn12644_c0)
   H2O + ala-L-Thr-L <=> L-Alanine + L-Threonine  (cytosol)
   Genes: EL2594_RS01675 or EL2594_RS08785 or EL2594_RS13410 or EL2594_RS10210 or EL2594_RS01665 or EL2594_RS10210

129. aminopeptidase (rxn12639_c0), EC 3.4.13.18
   H2O + Ala-Gln <=> L-Alanine + L-Glutamine  (cytosol)
   Genes: EL2594_RS01675 or EL2594_RS08785 or EL2594_RS13410 or EL2594_RS10210 or EL2594_RS01665 or EL2594_RS10210

130. aminopeptidase (rxn12633_c0), EC 3.4.13.18
   H2O + ala-L-asp-L <=> L-Alanine + L-Aspartate  (cytosol)
   Genes: EL2594_RS01675 or EL2594_RS08785 or EL2594_RS13410 or EL2594_RS10210 or EL2594_RS01665 or EL2594_RS10210

131. aminopeptidase (rxn12642_c0), EC 3.4.13.18
   H2O + Ala-His <=> L-Alanine + L-Histidine  (cytosol)
   Genes: EL2594_RS01675 or EL2594_RS08785 or EL2594_RS13410 or EL2594_RS10210 or EL2594_RS01665 or EL2594_RS10210

132. methionyl aminopeptidase (rxn12636_c0)
   H2O + H+ + met-L-ala-L <=> L-Alanine + L-Methionine  (cytosol)
   Genes: EL2594_RS01675 or EL2594_RS08785 or EL2594_RS13410 or EL2594_RS10210 or EL2594_RS01665 or EL2594_RS10210

133. aminopeptidase (rxn12635_c0), EC 3.4.13.18
   H2O + Gly-Met <=> Glycine + L-Methionine  (cytosol)
   Genes: EL2594_RS01675 or EL2594_RS08785 or EL2594_RS13410 or EL2594_RS10210 or EL2594_RS01665 or EL2594_RS10210

134. Gly-Leu aminopeptidase (rxn12845_c0), EC 3.4.11.2
   H2O + Gly-Leu <=> Glycine + L-Leucine  (cytosol)
   Genes: EL2594_RS01675 or EL2594_RS08785 or EL2594_RS13410 or EL2594_RS10210 or EL2594_RS01665 or EL2594_RS10210

135. methionyl aminopeptidase (rxn12645_c0)
   H2O + gly-asn-L <=> Glycine + L-Asparagine  (cytosol)
   Genes: EL2594_RS01675 or EL2594_RS08785 or EL2594_RS13410 or EL2594_RS10210 or EL2594_RS01665 or EL2594_RS10210

136. L-phenylalanine,tetrahydrobiopterin:oxygen oxidoreductase(4-hydroxylating) (rxn04989_c0), EC 1.14.16.1
   O2 + L-Phenylalanine + Tetrahydrobiopterin => L-Tyrosine + 4a-Hydroxytetrahydrobiopterin  (cytosol)
   Genes: EL2594_RS11860

137. 4a-hydroxytetrahydrobiopterin hydro-lyase (rxn03236_c0), EC 4.2.1.96
   4a-Hydroxytetrahydrobiopterin <=> H2O + Dihydrobiopterin  (cytosol)
   Genes: EL2594_RS01690

138. NAD kinase (dTTP) (rxn10060_c0), EC 2.7.1.23
   NAD + TTP <=> NADP + H+ + dTDP  (cytosol)
   Genes: EL2594_RS05040

139. methionyl aminopeptidase (rxn12638_c0)
   H2O + gly-pro-L => Glycine + L-Proline  (cytosol)
   Genes: EL2594_RS01675 or EL2594_RS08785 or EL2594_RS13410 or EL2594_RS10210 or EL2594_RS01665 or EL2594_RS10210

140. (S)-2-methylbutanoyl-CoA:oxygen 2,3-oxidoreductase (rxn02268_c0), EC 1.3.99.2
   O2 + 2 2-Methylbutyryl-CoA => 2 H2O + 2 Tiglyl-CoA  (cytosol)
   Genes: (EL2594_RS14720 and EL2594_RS14135) or (EL2594_RS00060 and EL2594_RS00980 and EL2594_RS09115 and EL2594_RS11595 and EL2594_RS04620 and EL2594_RS10580 and EL2594_RS11835 and EL2594_RS10885 and EL2594_RS09120)

141. FACOAL150(anteiso) (rxn05248_c0), EC 6.2.1.3
   ATP + CoA + fa4 => PPi + AMP + fa4coa  (cytosol)
   Genes: EL2594_RS10565 and EL2594_RS06795 and EL2594_RS11530 and EL2594_RS11630 and EL2594_RS12615 and EL2594_RS12125 and EL2594_RS12995 and EL2594_RS14725 and EL2594_RS00965 and EL2594_RS12375 and EL2594_RS01975 and EL2594_RS10955 and EL2594_RS00465 and EL2594_RS00335

142. NCAIR synthetase and NCAIR mutase (rxn05229_c0)
   ATP + H2CO3 + AIR => ADP + Phosphate + H+ + 5'-Phosphoribosyl-4-carboxy-5-aminoimidazole  (cytosol)
   Genes: EL2594_RS13360 and EL2594_RS13355

143. 14-methyl-trans-pentadec-2-enoyl-ACP:NAD+ oxidoreductase (A-specific) (rxn05450_c0), EC 1.3.1.0
   NADH + H+ + 14-methyl-trans-pentadec-2-enoyl-ACP => NAD + 14-methyl-pentadecanoyl-ACP  (cytosol)
   Genes: EL2594_RS13190 and EL2594_RS06665

144. 4-amino-5-hydroxymethyl-2-methylpyrimidine synthetase (rxn09997_c0)
   H2O + AIR <=> 0.5 O2 + Phosphate + H+ + Glycolaldehyde + Toxopyrimidine  (cytosol)
   Genes: EL2594_RS09660

145. Acetyl-CoA:carbon-dioxide ligase (ADP-forming) (rxn06673_c0), EC 6.4.1.2
   Acetyl-CoA + Carboxybiotin-carboxyl-carrier protein => Malonyl-CoA + Holo-[carboxylase]  (cytosol)
   Genes: EL2594_RS04915 and EL2594_RS07525

146. 10-methyl-trans-undec-2-enoyl-ACP:NAD+ oxidoreductase (A-specific) (rxn05448_c0), EC 1.3.1.0
   NADH + H+ + 10-methyl-trans-undec-2-enoyl-ACP => NAD + 10-methyl-undecanoyl-ACP  (cytosol)
   Genes: EL2594_RS13190 and EL2594_RS06665

147. 10-methyl-undecanoyl-ACP:malonyl-[acyl-carrier-protein] C-acyltransferase (decarboxylating) (rxn05425_c0), EC 2.3.1.0
   Malonyl-acyl-carrierprotein- + 10-methyl-undecanoyl-ACP => CO2 + ACP + 12-methyl-3-oxo-tridecanoyl-ACP  (cytosol)
   Genes: EL2594_RS03710 and EL2594_RS08535 and EL2594_RS03945

148. 12-methyl-3-oxo-tridecanoyl-ACP:NADP+ oxidoreductase (rxn05426_c0), EC 1.1.1.0
   NADPH + H+ + 12-methyl-3-oxo-tridecanoyl-ACP <=> NADP + 12-methyl-3-hydroxy-tridecanoyl-ACP  (cytosol)
   Genes: EL2594_RS07255 and EL2594_RS11280 and EL2594_RS07300 and EL2594_RS07090

149. 6-methyl-trans-hept-2-enoyl-ACP:NAD+ oxidoreductase (A-specific) (rxn05446_c0), EC 1.3.1.0
   NADH + H+ + 6-methyl-trans-hept-2-enoyl-ACP => NAD + 6-methyl-heptanoyl-ACP  (cytosol)
   Genes: EL2594_RS13190 and EL2594_RS06665

150. 6-methyl-heptanoyl-ACP:malonyl-[acyl-carrier-protein] C-acyltransferase (decarboxylating) (rxn05417_c0), EC 2.3.1.0
   Malonyl-acyl-carrierprotein- + 6-methyl-heptanoyl-ACP => CO2 + ACP + 8-methyl-3-oxo-nonanoyl-ACP  (cytosol)
   Genes: EL2594_RS03710 and EL2594_RS08535 and EL2594_RS03945

151. 8-methyl-3-oxo-nonanoyl-ACP:NADP+ oxidoreductase (rxn05418_c0), EC 1.1.1.0
   NADPH + H+ + 8-methyl-3-oxo-nonanoyl-ACP <=> NADP + 8-methyl-3-hydroxy-nonanoyl-ACP  (cytosol)
   Genes: EL2594_RS07255 and EL2594_RS11280 and EL2594_RS07300 and EL2594_RS07090

152. guanylate kinase (GMP:dATP) (rxn09562_c0)
   H+ + dATP + GMP <=> GDP + dADP  (cytosol)
   Genes: EL2594_RS09455

153. RNA transcription (rxn13784_c0)
   => RNA transcription  (cytosol)
   Genes: EL2594_RS05610 and EL2594_RS02210 and EL2594_RS14240 and EL2594_RS10505 and EL2594_RS04780 and EL2594_RS07985 and EL2594_RS07370 and EL2594_RS14230 and EL2594_RS03390 and EL2594_RS01385

154. Ferrocytochrome-c:oxygen oxidoreductase (rxn00058_c0), EC 1.7.2.1, 1.9.3.1
   O2 + 4 H+ + 4 Cytochrome c2+ <=> 2 H2O + 4 Cytochrome c3+  (cytosol)
   Genes: EL2594_RS02690 or EL2594_RS02695 or EL2594_RS02715

155. aldehyde dehydrogenase (aminoacetaldehyde, NAD) (rxn05735_c0)
   H2O + NAD + Aminoacetaldehyde => NADH + Glycine + 2 H+  (cytosol)
   Genes: EL2594_RS09105

156. aminopeptidase (rxn12643_c0), EC 3.4.13.18
   H2O + Ala-Leu => L-Alanine + L-Leucine  (cytosol)
   Genes: EL2594_RS01675 or EL2594_RS08785 or EL2594_RS13410 or EL2594_RS10210 or EL2594_RS01665 or EL2594_RS10210

157. FACOAL170(anteiso) (rxn05251_c0), EC 6.2.1.3
   ATP + CoA + fa12 => PPi + AMP + fa12coa  (cytosol)
   Genes: EL2594_RS06795 and EL2594_RS10565 and EL2594_RS12375 and EL2594_RS11630 and EL2594_RS12125 and EL2594_RS12615 and EL2594_RS00465 and EL2594_RS14725 and EL2594_RS00965 and EL2594_RS11530 and EL2594_RS01975 and EL2594_RS10955 and EL2594_RS12995 and EL2594_RS00335

158. 2-octaprenyl-6-methoxyphenol hydroxylase (rxn12224_c0)
   O2 + 2-Octaprenyl-6-methoxyphenol => H2O + 2-Octaprenyl-6-methoxy-1,4-benzoquinone  (cytosol)
   Genes: EL2594_RS09025

159. Protein biosynthesis (rxn13782_c0)
   => Protein biosynthesis  (cytosol)
   Genes: EL2594_RS01350 and EL2594_RS10740 and EL2594_RS02775 and EL2594_RS14205 and EL2594_RS08030 and EL2594_RS08140 and EL2594_RS01360 and EL2594_RS00530 and EL2594_RS10375 and EL2594_RS08055 and EL2594_RS08080 and EL2594_RS02780 and EL2594_RS01555 and EL2594_RS05800 and EL2594_RS03795 and EL2594_RS03480 and EL2594_RS10510 and EL2594_RS08025 and EL2594_RS08145 and EL2594_RS12655 and EL2594_RS08120 and EL2594_RS07285 and EL2594_RS08035 and EL2594_RS08115 and EL2594_RS07645 and EL2594_RS03730 and EL2594_RS08595 and EL2594_RS05560 and EL2594_RS11765 and EL2594_RS10425 and EL2594_RS12170 and EL2594_RS06480 and EL2594_RS03925 and EL2594_RS12480 and EL2594_RS00625 and EL2594_RS05805 and EL2594_RS08065 and EL2594_RS06170 and EL2594_RS13330 and EL2594_RS13605 and EL2594_RS07990 and EL2594_RS07995 and EL2594_RS05855 and EL2594_RS07980 and EL2594_RS01380 and EL2594_RS14200 and EL2594_RS00070 and EL2594_RS07280 and EL2594_RS09265 and EL2594_RS13625 and EL2594_RS08105 and EL2594_RS08085 and EL2594_RS08050 and EL2594_RS08545 and EL2594_RS14040 and EL2594_RS08015 and EL2594_RS08070 and EL2594_RS07290 and EL2594_RS07365 and EL2594_RS08060 and EL2594_RS13600 and EL2594_RS08090 and EL2594_RS01365 and EL2594_RS08110 and EL2594_RS13630 and EL2594_RS08100 and EL2594_RS07395 and EL2594_RS08045 and EL2594_RS02040 and EL2594_RS08075 and EL2594_RS08095 and EL2594_RS08040 and EL2594_RS12650

160. acyl-CoA dehydrogenase (decanoyl-CoA) (rxn10012_c0)
   NADH + H+ + (2E)-Decenoyl-CoA => NAD + Decanoyl-CoA  (cytosol)
   Genes: EL2594_RS14720 and EL2594_RS14135

161. ATP:D-fructose 6-phosphotransferase (rxn00547_c0), EC 2.7.1.1, 2.7.1.4
   ATP + D-Fructose <=> ADP + H+ + D-fructose-6-phosphate  (cytosol)
   Genes: EL2594_RS12510 and EL2594_RS04185

162. D-mannose-6-phosphate aldose-ketose-isomerase (rxn00559_c0), EC 5.3.1.8
   D-mannose-6-phosphate <=> D-fructose-6-phosphate  (cytosol)
   Genes: EL2594_RS13210

163. D-glucose-6-phosphate aldose-ketose-isomerase (rxn00558_c0), EC 5.3.1.9
   D-glucose-6-phosphate <=> D-fructose-6-phosphate  (cytosol)
   Genes: EL2594_RS04790

164. 2-Acetolactate methylmutase (rxn02187_c0), EC 5.4.99.3
   ALCTT <=> 2-Oxo-3-hydroxyisovalerate  (cytosol)
   Genes: EL2594_RS05450

165. 3-Oxooctodecanoyl-ACP:malonyl-[acyl-carrier-protein] C-acyltransferase (decarboxylating) (rxn05460_c0), EC 2.3.1.0
   hexadecanoyl-acp + Malonyl-acyl-carrierprotein- => CO2 + ACP + 3-Oxooctodecanoyl-ACP  (cytosol)
   Genes: EL2594_RS03710 and EL2594_RS08535 and EL2594_RS03945

166. 3-Hydroxyoctodecanoyl-ACP:NADP+ oxidoreductase (rxn05461_c0), EC 1.1.1.0
   NADPH + H+ + 3-Oxooctodecanoyl-ACP <=> NADP + 3-Hydroxyoctodecanoyl-ACP  (cytosol)
   Genes: EL2594_RS07255 and EL2594_RS07090 and EL2594_RS07300 and EL2594_RS11280

167. rxn04132 (rxn04132_c0)
   H2O + 5-Hydroxyisourate => CO2 + H+ + (R)-Allantoin  (cytosol)

168. FACOAL140(ISO) (rxn05247_c0), EC 6.2.1.3
   ATP + CoA + fa1 => PPi + AMP + fa1coa  (cytosol)
   Genes: EL2594_RS10565 and EL2594_RS06795 and EL2594_RS12375 and EL2594_RS11630 and EL2594_RS12125 and EL2594_RS12615 and EL2594_RS00465 and EL2594_RS14725 and EL2594_RS00965 and EL2594_RS11530 and EL2594_RS01975 and EL2594_RS10955 and EL2594_RS12995 and EL2594_RS00335

169. 4-methyl-trans-pent-2-enoyl-ACP:NAD+ oxidoreductase (A-specific) (rxn05445_c0), EC 1.3.1.0
   NADH + H+ + 4-methyl-trans-pent-2-enoyl-ACP => NAD + 4-methyl-pentanoyl-ACP  (cytosol)
   Genes: EL2594_RS13190 and EL2594_RS06665

170. 4-methyl-pentanoyl-ACP:malonyl-[acyl-carrier-protein] C-acyltransferase (decarboxylating) (rxn05413_c0), EC 2.3.1.0
   Malonyl-acyl-carrierprotein- + 4-methyl-pentanoyl-ACP => CO2 + ACP + 6-methyl-3-oxo-heptanoyl-ACP  (cytosol)
   Genes: EL2594_RS03710 and EL2594_RS08535 and EL2594_RS03945

171. 6-methyl-3-oxo-heptanoyl-ACP:NADP+ oxidoreductase (rxn05414_c0), EC 1.1.1.0
   NADPH + H+ + 6-methyl-3-oxo-heptanoyl-ACP <=> NADP + 6-methyl-3-hydroxy-heptanoyl-ACP  (cytosol)
   Genes: EL2594_RS07255 and EL2594_RS07090 and EL2594_RS07300 and EL2594_RS11280

172. 12-methyl-trans-tridec-2-enoyl-ACP:NAD+ oxidoreductase (A-specific) (rxn05449_c0), EC 1.3.1.0
   NADH + H+ + 12-methyl-trans-tridec-2-enoyl-ACP => NAD + 12-methyl-tridecanoyl-ACP  (cytosol)
   Genes: EL2594_RS13190 and EL2594_RS06665

173. 12-methyl-tridecanoyl-ACP:malonyl-[acyl-carrier-protein] C-acyltransferase (decarboxylating) (rxn05429_c0), EC 2.3.1.0
   Malonyl-acyl-carrierprotein- + 12-methyl-tridecanoyl-ACP => CO2 + ACP + 14-methyl-3-oxo-pentadecanoyl-ACP  (cytosol)
   Genes: EL2594_RS03710 and EL2594_RS08535 and EL2594_RS03945

174. 14-methyl-3-oxo-pentadecanoyl-ACP:NADP+ oxidoreductase (rxn05430_c0), EC 1.1.1.0
   NADPH + H+ + 14-methyl-3-oxo-pentadecanoyl-ACP <=> NADP + 14-methyl-3-hydroxy-pentadecanoyl-ACP  (cytosol)
   Genes: EL2594_RS07255 and EL2594_RS07090 and EL2594_RS07300 and EL2594_RS11280

175. peptide-methionine:thioredoxin-disulfide S-oxidoreductase (rxn07438_c0), EC 1.8.4.12
   H2O + trdox + Peptide-L-methionine <=> trdrd + Peptide-L-methionine (R)-S-oxide  (cytosol)
   Genes: EL2594_RS11165 and EL2594_RS12240

176. Glycerone phosphate phosphohydrolase (alkaline optimum) (rxn00743_c0), EC 3.1.3.1, 3.1.3.2
   H2O + Glycerone-phosphate => Phosphate + Glycerone  (cytosol)
   Genes: EL2594_RS14785 and EL2594_RS12180 and EL2594_RS11775

177. glycerol-3-phosphate: acyl-coa acyltransferase (16:0) (rxn10202_c0), EC 2.3.1.15
   H+ + Glycerol-3-phosphate + Palmitoyl-CoA => CoA + 1-hexadecanoyl-sn-glycerol 3-phosphate  (cytosol)
   Genes: EL2594_RS08540 and EL2594_RS04740

178. palmitoyl-1-acylglycerol-3-phosphate O-acyltransferase (rxn10211_c0), EC 2.3.1.51
   Palmitoyl-CoA + 1-hexadecanoyl-sn-glycerol 3-phosphate => CoA + 1,2-dihexadecanoyl-sn-glycerol 3-phosphate  (cytosol)
   Genes: EL2594_RS03900 and EL2594_RS08410

179. FACOAL170(ISO) (rxn05252_c0), EC 6.2.1.3
   ATP + CoA + fa11 => PPi + AMP + fa11coa  (cytosol)
   Genes: EL2594_RS06795 and EL2594_RS10565 and EL2594_RS11630 and EL2594_RS12125 and EL2594_RS12615 and EL2594_RS00335 and EL2594_RS00465 and EL2594_RS14725 and EL2594_RS00965 and EL2594_RS12375 and EL2594_RS01975 and EL2594_RS10955 and EL2594_RS12995 and EL2594_RS11530

180. FACOAL150(ISO) (rxn05249_c0), EC 6.2.1.3
   ATP + CoA + fa3 => PPi + AMP + fa3coa  (cytosol)
   Genes: EL2594_RS10565 and EL2594_RS06795 and EL2594_RS11530 and EL2594_RS11630 and EL2594_RS12615 and EL2594_RS12125 and EL2594_RS12995 and EL2594_RS14725 and EL2594_RS00965 and EL2594_RS12375 and EL2594_RS01975 and EL2594_RS10955 and EL2594_RS00465 and EL2594_RS00335

181. Dihydrolipoamide:NAD+ oxidoreductase (rxn01241_c0), EC 1.8.1.4
   NAD + Dihydrolipoamide <=> NADH + H+ + Lipoamide  (cytosol)
   Genes: EL2594_RS07935 or EL2594_RS06085

182. 8-methyl-trans-non-2-enoyl-ACP:NAD+ oxidoreductase (A-specific) (rxn05447_c0), EC 1.3.1.0
   NADH + H+ + 8-methyl-trans-non-2-enoyl-ACP => NAD + 8-methyl-nonanoyl-ACP  (cytosol)
   Genes: EL2594_RS13190 and EL2594_RS06665

183. 8-methyl-nonanoyl-ACP:malonyl-[acyl-carrier-protein] C-acyltransferase (decarboxylating) (rxn05421_c0), EC 2.3.1.0
   Malonyl-acyl-carrierprotein- + 8-methyl-nonanoyl-ACP => CO2 + ACP + 10-methyl-3-oxo-undecanoyl-ACP  (cytosol)
   Genes: EL2594_RS03710 and EL2594_RS08535 and EL2594_RS03945

184. 10-methyl-3-oxo-undecanoyl-ACP:NADP+ oxidoreductase (rxn05422_c0), EC 1.1.1.0
   NADPH + H+ + 10-methyl-3-oxo-undecanoyl-ACP <=> NADP + 10-methyl-3-hydroxy-undecanoyl-ACP  (cytosol)
   Genes: EL2594_RS07255 and EL2594_RS07090 and EL2594_RS07300 and EL2594_RS11280

185. acyl-CoA dehydrogenase (dodecanoyl-CoA) (rxn10013_c0)
   NADH + H+ + (2E)-Dodecenoyl-CoA => NAD + Lauroyl-CoA  (cytosol)
   Genes: EL2594_RS14720 and EL2594_RS14135

186. rxn04133 (rxn04133_c0)
   H2O + 5-Hydroxyisourate => CO2 + H+ + Allantoin  (cytosol)

187. Cystathionine L-homocysteine-lyase (deaminating) (rxn00950_c0), EC 4.4.1.8
   H2O + Cystathionine => NH3 + Pyruvate + Homocysteine  (cytosol)
   Genes: EL2594_RS01880

188. 2-Acetolactate pyruvate-lyase (carboxylating) (rxn02185_c0), EC 2.2.1.6
   TPP + ALCTT <=> Pyruvate + 2-Hydroxyethyl-ThPP  (cytosol)
   Genes: EL2594_RS05455 and EL2594_RS05460

189. (S)-2-Aceto-2-hydroxybutanoate pyruvate-lyase (carboxylating) (rxn03194_c0), EC 2.2.1.6
   2-Oxobutyrate + 2-Hydroxyethyl-ThPP <=> TPP + 2-Aceto-2-hydroxybutanoate  (cytosol)
   Genes: EL2594_RS05455 and EL2594_RS05460

190. trans-Octodec-2-enoyl-ACP:NAD+ oxidoreductase (A-specific) (rxn05464_c0), EC 1.3.1.0
   NADH + H+ + trans-Octodec-2-enoyl-ACP => NAD + Octodecanoyl-ACP  (cytosol)
   Genes: EL2594_RS13190 and EL2594_RS06665

191. 2-Methylpropanoyl-CoA:oxygen 2,3-oxidoreductase (rxn01923_c0), EC 1.3.99.2
   O2 + 2 Isobutyryl-CoA => 2 H2O + 2 Methacrylyl-CoA  (cytosol)
   Genes: EL2594_RS00060 and EL2594_RS00980 and EL2594_RS09115 and EL2594_RS11595 and EL2594_RS04620 and EL2594_RS10580 and EL2594_RS11835 and EL2594_RS10885 and EL2594_RS09120

192. rxn12008 (rxn12008_c0), EC 2.5.1.-
   Isopentenyldiphosphate + all-trans-Heptaprenyl diphosphate => PPi + H+ + Farnesylfarnesylgeraniol  (cytosol)

193. menaquinone biosynthesis protein-related (rxn04675_c0), EC 2.5.1.64, 4.1.1.71, 4.1.3.-
   2-Oxoglutarate + H+ + Isochorismate => CO2 + Pyruvate + SHCHC  (cytosol)

194. Adenosine 3',5'-bisphosphate 3'-phosphohydrolase (rxn00137_c0), EC 3.1.3.7
   H2O + Adenosine 3-5-bisphosphate => Phosphate + AMP  (cytosol)

195. 4-hydroxy-benzyl-alcohol dehydrogenase (rxn12239_c0)
   NAD + 4-Hydroxy-benzylalcohol => NADH + H+ + p-Hydroxybenzaldehyde  (cytosol)

196. S-Adenosyl-L-methionine hydrolase (rxn00125_c0), EC 3.3.1.2
   H+ + 5-Methylthioadenosine + L-Homoserine => H2O + S-Adenosyl-L-methionine  (cytosol)

197. Spermidine synthase (rxn13085_c0)
   S-Adenosyl-L-methionine + Putrescine => CO2 + 5-Methylthioadenosine + Spermidine  (cytosol)